One subsystem of iKS1119 (Aruldoss-Immanuel/Community_model), a genome-scale metabolic model of Bacteroides thetaiotaomicron VPI-5482: 5 reactions.
The model file names no subsystems; reactions are grouped by the subsystem or pathway that their identifiers have in BiGG, VMH, KEGG or MetaCyc, so a group may be only a fragment of its pathway.

Boundary reactions, cytosol, leaves the system: 4-Hydroxy-benzyl alcohol; 5-deoxyribose; S-Adenosyl-4-methylthio-2-oxobutanoate.

Boundary reactions, cytosol, both ways: Choline sulfate; Sulfur.

Subsystem: Exchange/demand reaction